One subsystem of Model Exported from COBRA Toolbox (emilpaulitz/PCM), a genome-scale metabolic model of Arabidopsis thaliana: 210 reactions (part 2 of 2).

- [GL0301] TG(18:2(9Z,12Z)/18:2(9Z,12Z)/18:0) [plastoglobuli] + 0.306794 prot_standard [chloroplast] => FA 18:0 chain [chloroplast] + 2 FA 18:2(9Z,12Z) chain [chloroplast] + TG backbone [chloroplast]. SLIME reaction, no gene assigned.
- [GL0301] TG(18:1(9Z)/18:2(9Z,12Z)/18:1(9Z)) [plastoglobuli] + 0.306794 prot_standard [chloroplast] => 2 FA 18:1(9Z) chain [chloroplast] + FA 18:2(9Z,12Z) chain [chloroplast] + TG backbone [chloroplast]. SLIME reaction, no gene assigned.
- [GL0301] TG(18:2(9Z,12Z)/18:3(9Z,12Z,15Z)/18:0) [plastoglobuli] + 0.306794 prot_standard [chloroplast] => FA 18:0 chain [chloroplast] + FA 18:2(9Z,12Z) chain [chloroplast] + FA 18:3(9Z,12Z,15Z) chain [chloroplast] + TG backbone [chloroplast]. SLIME reaction, no gene assigned.
- [GL0301] TG(18:1(9Z)_18:2(9Z,12Z)_18:2(9Z,12Z)) [plastoglobuli] + 0.306794 prot_standard [chloroplast] => FA 18:1(9Z) chain [chloroplast] + 2 FA 18:2(9Z,12Z) chain [chloroplast] + TG backbone [chloroplast]. SLIME reaction, no gene assigned.
- [GL0301] TG(18:3(9Z,12Z,15Z)/18:3(9Z,12Z,15Z)/18:0) [plastoglobuli] + 0.306794 prot_standard [chloroplast] => FA 18:0 chain [chloroplast] + 2 FA 18:3(9Z,12Z,15Z) chain [chloroplast] + TG backbone [chloroplast]. SLIME reaction, no gene assigned.
- [GL0301] TG(18:1(9Z)_18:2(9Z,12Z)_18:3(9Z,12Z,15Z)) [plastoglobuli] + 0.306794 prot_standard [chloroplast] => FA 18:1(9Z) chain [chloroplast] + FA 18:2(9Z,12Z) chain [chloroplast] + FA 18:3(9Z,12Z,15Z) chain [chloroplast] + TG backbone [chloroplast]. SLIME reaction, no gene assigned.
- [GL0301] TG(18:2(9Z,12Z)/18:2(9Z,12Z)/18:2(9Z,12Z)) [plastoglobuli] + 0.306794 prot_standard [chloroplast] => 3 FA 18:2(9Z,12Z) chain [chloroplast] + TG backbone [chloroplast]. SLIME reaction, no gene assigned.
- [GL0301] TG(18:3(9Z,12Z,15Z)/18:3(9Z,12Z,15Z)/18:1(9Z)) [plastoglobuli] + 0.306794 prot_standard [chloroplast] => FA 18:1(9Z) chain [chloroplast] + 2 FA 18:3(9Z,12Z,15Z) chain [chloroplast] + TG backbone [chloroplast]. SLIME reaction, no gene assigned.
- [GL0301] TG(18:2(9Z,12Z)_18:2(9Z,12Z)_18:3(9Z,12Z,15Z)) [plastoglobuli] + 0.306794 prot_standard [chloroplast] => 2 FA 18:2(9Z,12Z) chain [chloroplast] + FA 18:3(9Z,12Z,15Z) chain [chloroplast] + TG backbone [chloroplast]. SLIME reaction, no gene assigned.
- [GL0301] TG(18:2(9Z,12Z)_18:3(9Z,12Z,15Z)_18:3(9Z,12Z,15Z)) [plastoglobuli] + 0.306794 prot_standard [chloroplast] => FA 18:2(9Z,12Z) chain [chloroplast] + 2 FA 18:3(9Z,12Z,15Z) chain [chloroplast] + TG backbone [chloroplast]. SLIME reaction, no gene assigned.
- [GL0301] TG(18:3(9Z,12Z,15Z)/18:3(9Z,12Z,15Z)/18:3(9Z,12Z,15Z)) [plastoglobuli] + 0.306794 prot_standard [chloroplast] => 3 FA 18:3(9Z,12Z,15Z) chain [chloroplast] + TG backbone [chloroplast]. SLIME reaction, no gene assigned.
- [GP1301] CDP-DG(18:1(9Z)/16:0), prokaryotic [chloroplastMembrane] + 0.306794 prot_standard [chloroplast] => FA 16:0 chain [chloroplast] + FA 18:1(9Z) chain [chloroplast] + CDP-DG C34 backbone [chloroplast]. SLIME reaction, no gene assigned.
- [FA0101] FA 16:1(7Z) [chloroplastMembrane] + 0.306794 prot_standard [chloroplast] => FA 16:1(7Z) chain [chloroplast] + fatty acid backbone [chloroplast]. SLIME reaction, no gene assigned.
- [FA0101] FA 16:2(7Z,10Z) [chloroplastMembrane] + 0.306794 prot_standard [chloroplast] => FA 16:2(7Z,10Z) chain [chloroplast] + fatty acid backbone [chloroplast]. SLIME reaction, no gene assigned.
- [FA0101] FA 16:3(7Z,10Z,13Z) [chloroplastMembrane] + 0.306794 prot_standard [chloroplast] => FA 16:3(7Z,10Z,13Z) chain [chloroplast] + fatty acid backbone [chloroplast]. SLIME reaction, no gene assigned.
- [FA0101] FA 18:2(9Z,12Z) [chloroplastMembrane] + 0.306794 prot_standard [chloroplast] => FA 18:2(9Z,12Z) chain [chloroplast] + fatty acid backbone [chloroplast]. SLIME reaction, no gene assigned.
- [FA0101] FA 18:3(9Z,12Z,15Z) [chloroplastMembrane] + 0.306794 prot_standard [chloroplast] => FA 18:3(9Z,12Z,15Z) chain [chloroplast] + fatty acid backbone [chloroplast]. SLIME reaction, no gene assigned.
- [GP1001] PA(18:1(9Z)/16:0), prokaryotic [chloroplastMembrane] + 0.306794 prot_standard [chloroplast] => FA 16:0 chain [chloroplast] + FA 18:1(9Z) chain [chloroplast] + PA backbone [chloroplast]. SLIME reaction, no gene assigned.
- PA backbone + PA backbone + PA backbone => PA backbone in the chloroplast. SLIME reaction, no gene assigned.
- [GP1001] PA(16:0/18:2(9Z,12Z)), eukaryotic [chloroplastMembrane] + 0.306794 prot_standard [chloroplast] => FA 16:0 chain [chloroplast] + FA 18:2(9Z,12Z) chain [chloroplast] + PA backbone [chloroplast]. SLIME reaction, no gene assigned.
- [GP0101] PC(16:0/18:2(9Z,12Z)) [outerChloroplastEnvelopeMembrane] + 0.306794 prot_standard [chloroplast] => FA 16:0 chain [chloroplast] + FA 18:2(9Z,12Z) chain [chloroplast] + PC backbone [chloroplast]. SLIME reaction, no gene assigned.
- PC backbone + PC backbone => PC backbone in the chloroplast. SLIME reaction, no gene assigned.
- [GP0101] PC(18:1(9Z)_18:2(9Z,12Z)) [outerChloroplastEnvelopeMembrane] + 0.306794 prot_standard [chloroplast] => FA 18:1(9Z) chain [chloroplast] + FA 18:2(9Z,12Z) chain [chloroplast] + PC backbone [chloroplast]. SLIME reaction, no gene assigned.
- [GP0101] PC(18:2(9Z,12Z)/18:2(9Z,12Z)) [outerChloroplastEnvelopeMembrane] + 0.306794 prot_standard [chloroplast] => 2 FA 18:2(9Z,12Z) chain [chloroplast] + PC backbone [chloroplast]. SLIME reaction, no gene assigned.
- [PR010401] Chlorophyll_a + 0.306794 prot_standard => Chlorophyll backbone + Chlorophyll-a chain + Phytyl chain in the chloroplast. SLIME reaction, no gene assigned.
- [PR010401] Chlorophyll_b + 0.306794 prot_standard => Chlorophyll backbone + Chlorophyll-b chain + Phytyl chain in the chloroplast. SLIME reaction, no gene assigned.
- [GL0201] DG(16:0/16:0) [chloroplastMembrane] + 0.306794 prot_standard [chloroplast] => 2 FA 16:0 chain [chloroplast] + DG backbone [chloroplast]. SLIME reaction, no gene assigned.
- DG backbone + DG backbone + DG backbone => DG backbone in the chloroplast. SLIME reaction, no gene assigned.
- [GL0201] DG(16:1(7Z)_16:0) [chloroplastMembrane] + 0.306794 prot_standard [chloroplast] => FA 16:0 chain [chloroplast] + FA 16:1(7Z) chain [chloroplast] + DG backbone [chloroplast]. SLIME reaction, no gene assigned.
- [GL0201] DG(16:1(7Z)/16:1(7Z)) [chloroplastMembrane] + 0.306794 prot_standard [chloroplast] => 2 FA 16:1(7Z) chain [chloroplast] + DG backbone [chloroplast]. SLIME reaction, no gene assigned.
- [GL0201] DG(16:1(7Z)_16:2(7Z,10Z)) [chloroplastMembrane] + 0.306794 prot_standard [chloroplast] => FA 16:1(7Z) chain [chloroplast] + FA 16:2(7Z,10Z) chain [chloroplast] + DG backbone [chloroplast]. SLIME reaction, no gene assigned.
- [GL0201] DG(16:2(7Z,10Z)/16:2(7Z,10Z)) [chloroplastMembrane] + 0.306794 prot_standard [chloroplast] => 2 FA 16:2(7Z,10Z) chain [chloroplast] + DG backbone [chloroplast]. SLIME reaction, no gene assigned.
- [GL0201] DG(16:2(7Z,10Z)/16:3(7Z,10Z,13Z)) [chloroplastMembrane] + 0.306794 prot_standard [chloroplast] => FA 16:2(7Z,10Z) chain [chloroplast] + FA 16:3(7Z,10Z,13Z) chain [chloroplast] + DG backbone [chloroplast]. SLIME reaction, no gene assigned.
- [GL0201] DG(18:1(9Z)_18:2(9Z,12Z)) [chloroplastMembrane] + 0.306794 prot_standard [chloroplast] => FA 18:1(9Z) chain [chloroplast] + FA 18:2(9Z,12Z) chain [chloroplast] + DG backbone [chloroplast]. SLIME reaction, no gene assigned.
- [GL0201] DG(18:2(9Z,12Z)/18:2(9Z,12Z)) [chloroplastMembrane] + 0.306794 prot_standard [chloroplast] => 2 FA 18:2(9Z,12Z) chain [chloroplast] + DG backbone [chloroplast]. SLIME reaction, no gene assigned.
- [GL0201] DG(18:2(9Z,12Z)_18:3(9Z,12Z,15Z)) [chloroplastMembrane] + 0.306794 prot_standard [chloroplast] => FA 18:2(9Z,12Z) chain [chloroplast] + FA 18:3(9Z,12Z,15Z) chain [chloroplast] + DG backbone [chloroplast]. SLIME reaction, no gene assigned.
- [GL0201] DG(18:3(9Z,12Z,15Z)/18:3(9Z,12Z,15Z)) [chloroplastMembrane] + 0.306794 prot_standard [chloroplast] => 2 FA 18:3(9Z,12Z,15Z) chain [chloroplast] + DG backbone [chloroplast]. SLIME reaction, no gene assigned.
- [GL0201] DG(16:0/18:2(9Z,12Z)), eukaryotic [chloroplastMembrane] + 0.306794 prot_standard [chloroplast] => FA 16:0 chain [chloroplast] + FA 18:2(9Z,12Z) chain [chloroplast] + DG backbone [chloroplast]. SLIME reaction, no gene assigned.
- [GL0201] DG(16:0/18:3(9Z,12Z,15Z)), eukaryotic [chloroplastMembrane] + 0.306794 prot_standard [chloroplast] => FA 16:0 chain [chloroplast] + FA 18:3(9Z,12Z,15Z) chain [chloroplast] + DG backbone [chloroplast]. SLIME reaction, no gene assigned.
- [GL0201] DG(18:1(9Z)/16:0), prokaryotic [chloroplastMembrane] + 0.306794 prot_standard [chloroplast] => FA 16:0 chain [chloroplast] + FA 18:1(9Z) chain [chloroplast] + DG backbone [chloroplast]. SLIME reaction, no gene assigned.
- [GL0201] DG(18:1(9Z)/16:1(7Z)), prokaryotic [chloroplastMembrane] + 0.306794 prot_standard [chloroplast] => FA 16:1(7Z) chain [chloroplast] + FA 18:1(9Z) chain [chloroplast] + DG backbone [chloroplast]. SLIME reaction, no gene assigned.
- [GL0201] DG(18:1(9Z)/16:2(7Z,10Z)), prokaryotic [chloroplastMembrane] + 0.306794 prot_standard [chloroplast] => FA 16:2(7Z,10Z) chain [chloroplast] + FA 18:1(9Z) chain [chloroplast] + DG backbone [chloroplast]. SLIME reaction, no gene assigned.
- [GL0201] DG(18:2(9Z,12Z)/16:1(7Z)), prokaryotic [chloroplastMembrane] + 0.306794 prot_standard [chloroplast] => FA 16:1(7Z) chain [chloroplast] + FA 18:2(9Z,12Z) chain [chloroplast] + DG backbone [chloroplast]. SLIME reaction, no gene assigned.
- [GL0201] DG(18:2(9Z,12Z)/16:2(7Z,10Z)), prokaryotic [chloroplastMembrane] + 0.306794 prot_standard [chloroplast] => FA 16:2(7Z,10Z) chain [chloroplast] + FA 18:2(9Z,12Z) chain [chloroplast] + DG backbone [chloroplast]. SLIME reaction, no gene assigned.
- [GL0201] DG(18:2(9Z,12Z)/16:3(7Z,10Z,13Z)), prokaryotic [chloroplastMembrane] + 0.306794 prot_standard [chloroplast] => FA 16:3(7Z,10Z,13Z) chain [chloroplast] + FA 18:2(9Z,12Z) chain [chloroplast] + DG backbone [chloroplast]. SLIME reaction, no gene assigned.
- [GL0201] DG(18:3(9Z,12Z,15Z)/16:2(7Z,10Z)), prokaryotic [chloroplastMembrane] + 0.306794 prot_standard [chloroplast] => FA 16:2(7Z,10Z) chain [chloroplast] + FA 18:3(9Z,12Z,15Z) chain [chloroplast] + DG backbone [chloroplast]. SLIME reaction, no gene assigned.
- [GL0201] DG(18:3(9Z,12Z,15Z)/16:3(7Z,10Z,13Z)), prokaryotic [chloroplastMembrane] + 0.306794 prot_standard [chloroplast] => FA 16:3(7Z,10Z,13Z) chain [chloroplast] + FA 18:3(9Z,12Z,15Z) chain [chloroplast] + DG backbone [chloroplast]. SLIME reaction, no gene assigned.
- [GL0501] DGDG(16:0/16:0) [chloroplastMembrane] + 0.306794 prot_standard [chloroplast] => 2 FA 16:0 chain [chloroplast] + DGDG C32 backbone [chloroplast]. SLIME reaction, no gene assigned.
- DGDG C32 backbone + DGDG C34 backbone + DGDG C36 backbone + 0.306794 prot_standard => DGDG backbone in the chloroplast. SLIME reaction, no gene assigned.
- [GL0501] DGDG(16:0_16:1(7Z)) [chloroplastMembrane] + 0.306794 prot_standard [chloroplast] => FA 16:0 chain [chloroplast] + FA 16:1(7Z) chain [chloroplast] + DGDG C32 backbone [chloroplast]. SLIME reaction, no gene assigned.
- [GL0501] DGDG(16:1(7Z)/16:1(7Z)) [chloroplastMembrane] + 0.306794 prot_standard [chloroplast] => 2 FA 16:1(7Z) chain [chloroplast] + DGDG C32 backbone [chloroplast]. SLIME reaction, no gene assigned.
- [GL0501] DGDG(16:1(7Z)_16:2(7Z,10Z)) [chloroplastMembrane] + 0.306794 prot_standard [chloroplast] => FA 16:1(7Z) chain [chloroplast] + FA 16:2(7Z,10Z) chain [chloroplast] + DGDG C32 backbone [chloroplast]. SLIME reaction, no gene assigned.
- [GL0501] DGDG(16:2(7Z,10Z)/16:2(7Z,10Z)) [chloroplastMembrane] + 0.306794 prot_standard [chloroplast] => 2 FA 16:2(7Z,10Z) chain [chloroplast] + DGDG C32 backbone [chloroplast]. SLIME reaction, no gene assigned.
- [GL0501] DGDG(16:2(7Z,10Z)/16:3(7Z,10Z,13Z)) [chloroplastMembrane] + 0.306794 prot_standard [chloroplast] => FA 16:2(7Z,10Z) chain [chloroplast] + FA 16:3(7Z,10Z,13Z) chain [chloroplast] + DGDG C32 backbone [chloroplast]. SLIME reaction, no gene assigned.
- [GL0501] DGDG(18:1(9Z)_18:2(9Z,12Z)) [chloroplastMembrane] + 0.306794 prot_standard [chloroplast] => FA 18:1(9Z) chain [chloroplast] + FA 18:2(9Z,12Z) chain [chloroplast] + DGDG C36 backbone [chloroplast]. SLIME reaction, no gene assigned.
- [GL0501] DGDG(18:2(9Z,12Z)/18:2(9Z,12Z)) [chloroplastMembrane] + 0.306794 prot_standard [chloroplast] => 2 FA 18:2(9Z,12Z) chain [chloroplast] + DGDG C36 backbone [chloroplast]. SLIME reaction, no gene assigned.
- [GL0501] DGDG(18:2(9Z,12Z)_18:3(9Z,12Z,15Z)) [chloroplastMembrane] + 0.306794 prot_standard [chloroplast] => FA 18:2(9Z,12Z) chain [chloroplast] + FA 18:3(9Z,12Z,15Z) chain [chloroplast] + DGDG C36 backbone [chloroplast]. SLIME reaction, no gene assigned.
- [GL0501] DGDG(18:3(9Z,12Z,15Z)/18:3(9Z,12Z,15Z)) [chloroplastMembrane] + 0.306794 prot_standard [chloroplast] => 2 FA 18:3(9Z,12Z,15Z) chain [chloroplast] + DGDG C36 backbone [chloroplast]. SLIME reaction, no gene assigned.
- [GL0501] DGDG(16:0/18:2(9Z,12Z)), eukaryotic [chloroplastMembrane] + 0.306794 prot_standard [chloroplast] => FA 16:0 chain [chloroplast] + FA 18:2(9Z,12Z) chain [chloroplast] + DGDG C34 backbone [chloroplast]. SLIME reaction, no gene assigned.
- [GL0501] DGDG(16:0/18:3(9Z,12Z,15Z)), eukaryotic [chloroplastMembrane] + 0.306794 prot_standard [chloroplast] => FA 16:0 chain [chloroplast] + FA 18:3(9Z,12Z,15Z) chain [chloroplast] + DGDG C34 backbone [chloroplast]. SLIME reaction, no gene assigned.
- [GL0501] DGDG(18:1(9Z)/16:0), prokaryotic [chloroplastMembrane] + 0.306794 prot_standard [chloroplast] => FA 16:0 chain [chloroplast] + FA 18:1(9Z) chain [chloroplast] + DGDG C34 backbone [chloroplast]. SLIME reaction, no gene assigned.
- [GL0501] DGDG(18:1(9Z)/16:1(7Z)), prokaryotic [chloroplastMembrane] + 0.306794 prot_standard [chloroplast] => FA 16:1(7Z) chain [chloroplast] + FA 18:1(9Z) chain [chloroplast] + DGDG C34 backbone [chloroplast]. SLIME reaction, no gene assigned.
- [GL0501] DGDG(18:2(9Z,12Z)/16:0), prokaryotic [chloroplastMembrane] + 0.306794 prot_standard [chloroplast] => FA 16:0 chain [chloroplast] + FA 18:2(9Z,12Z) chain [chloroplast] + DGDG C34 backbone [chloroplast]. SLIME reaction, no gene assigned.
- [GL0501] DGDG(18:2(9Z,12Z)/16:1(7Z)), prokaryotic [chloroplastMembrane] + 0.306794 prot_standard [chloroplast] => FA 16:1(7Z) chain [chloroplast] + FA 18:2(9Z,12Z) chain [chloroplast] + DGDG C34 backbone [chloroplast]. SLIME reaction, no gene assigned.
- [GL0501] DGDG(18:1(9Z)/16:2(7Z,10Z)), prokaryotic [chloroplastMembrane] + 0.306794 prot_standard [chloroplast] => FA 16:2(7Z,10Z) chain [chloroplast] + FA 18:1(9Z) chain [chloroplast] + DGDG C34 backbone [chloroplast]. SLIME reaction, no gene assigned.
- [GL0501] DGDG(18:3(9Z,12Z,15Z)/16:0), prokaryotic [chloroplastMembrane] + 0.306794 prot_standard [chloroplast] => FA 16:0 chain [chloroplast] + FA 18:3(9Z,12Z,15Z) chain [chloroplast] + DGDG C34 backbone [chloroplast]. SLIME reaction, no gene assigned.
- [GL0501] DGDG(18:2(9Z,12Z)/16:2(7Z,10Z)), prokaryotic [chloroplastMembrane] + 0.306794 prot_standard [chloroplast] => FA 16:2(7Z,10Z) chain [chloroplast] + FA 18:2(9Z,12Z) chain [chloroplast] + DGDG C34 backbone [chloroplast]. SLIME reaction, no gene assigned.
- [GL0501] DGDG(18:2(9Z,12Z)/16:3(7Z,10Z,13Z)), prokaryotic [chloroplastMembrane] + 0.306794 prot_standard [chloroplast] => FA 16:3(7Z,10Z,13Z) chain [chloroplast] + FA 18:2(9Z,12Z) chain [chloroplast] + DGDG C34 backbone [chloroplast]. SLIME reaction, no gene assigned.
- [GL0501] DGDG(18:3(9Z,12Z,15Z)/16:2(7Z,10Z)), prokaryotic [chloroplastMembrane] + 0.306794 prot_standard [chloroplast] => FA 16:2(7Z,10Z) chain [chloroplast] + FA 18:3(9Z,12Z,15Z) chain [chloroplast] + DGDG C34 backbone [chloroplast]. SLIME reaction, no gene assigned.
- [GL0501] DGDG(18:3(9Z,12Z,15Z)/16:3(7Z,10Z,13Z)), prokaryotic [chloroplastMembrane] + 0.306794 prot_standard [chloroplast] => FA 16:3(7Z,10Z,13Z) chain [chloroplast] + FA 18:3(9Z,12Z,15Z) chain [chloroplast] + DGDG C34 backbone [chloroplast]. SLIME reaction, no gene assigned.
- [FA0101] FA 16:0 [outerChloroplastEnvelopeMembrane] + 0.306794 prot_standard [chloroplast] => FA 16:0 chain [chloroplast] + fatty acid backbone [chloroplast]. SLIME reaction, no gene assigned.
- [FA0101] FA 18:0 [outerChloroplastEnvelopeMembrane] + 0.306794 prot_standard [chloroplast] => FA 18:0 chain [chloroplast] + fatty acid backbone [chloroplast]. SLIME reaction, no gene assigned.
- [FA0101] FA 18:1(9Z) [outerChloroplastEnvelopeMembrane] + 0.306794 prot_standard [chloroplast] => FA 18:1(9Z) chain [chloroplast] + fatty acid backbone [chloroplast]. SLIME reaction, no gene assigned.
- [GP1005] LPA(16:0/0:0) [chloroplastMembrane] + 0.306794 prot_standard [chloroplast] => FA 16:0 chain [chloroplast] + LPA backbone [chloroplast]. SLIME reaction, no gene assigned.
- [GP1005] LPA(18:1(9Z)/0:0), prokaryotic [chloroplastMembrane] + 0.306794 prot_standard [chloroplast] => FA 18:1(9Z) chain [chloroplast] + LPA backbone [chloroplast]. SLIME reaction, no gene assigned.
- [GL0501] MGDG(16:0/16:0) [chloroplastMembrane] + 0.306794 prot_standard [chloroplast] => 2 FA 16:0 chain [chloroplast] + MGDG C32 backbone [chloroplast]. SLIME reaction, no gene assigned.
- MGDG C32 backbone + MGDG C34 backbone + MGDG C36 backbone + 0.306794 prot_standard => MGDG backbone in the chloroplast. SLIME reaction, no gene assigned.
- [GL0501] MGDG(16:0/16:1(7Z)) [chloroplastMembrane] + 0.306794 prot_standard [chloroplast] => FA 16:0 chain [chloroplast] + FA 16:1(7Z) chain [chloroplast] + MGDG C32 backbone [chloroplast]. SLIME reaction, no gene assigned.
- [GL0501] MGDG(16:1(7Z)/16:1(7Z)) [chloroplastMembrane] + 0.306794 prot_standard [chloroplast] => 2 FA 16:1(7Z) chain [chloroplast] + MGDG C32 backbone [chloroplast]. SLIME reaction, no gene assigned.
- [GL0501] MGDG(16:0/16:2(7Z,10Z)) [chloroplastMembrane] + 0.306794 prot_standard [chloroplast] => FA 16:0 chain [chloroplast] + FA 16:2(7Z,10Z) chain [chloroplast] + MGDG C32 backbone [chloroplast]. SLIME reaction, no gene assigned.
- [GL0501] MGDG(16:1(7Z)/16:2(7Z,10Z)) [chloroplastMembrane] + 0.306794 prot_standard [chloroplast] => FA 16:1(7Z) chain [chloroplast] + FA 16:2(7Z,10Z) chain [chloroplast] + MGDG C32 backbone [chloroplast]. SLIME reaction, no gene assigned.
- [GL0501] MGDG(16:0/16:3(7Z,10Z,13Z)) [chloroplastMembrane] + 0.306794 prot_standard [chloroplast] => FA 16:0 chain [chloroplast] + FA 16:3(7Z,10Z,13Z) chain [chloroplast] + MGDG C32 backbone [chloroplast]. SLIME reaction, no gene assigned.
- [GL0501] MGDG(16:2(7Z,10Z)/16:2(7Z,10Z)) [chloroplastMembrane] + 0.306794 prot_standard [chloroplast] => 2 FA 16:2(7Z,10Z) chain [chloroplast] + MGDG C32 backbone [chloroplast]. SLIME reaction, no gene assigned.
- [GL0501] MGDG(16:2(7Z,10Z)/16:3(7Z,10Z,13Z)) [chloroplastMembrane] + 0.306794 prot_standard [chloroplast] => FA 16:2(7Z,10Z) chain [chloroplast] + FA 16:3(7Z,10Z,13Z) chain [chloroplast] + MGDG C32 backbone [chloroplast]. SLIME reaction, no gene assigned.
- [GL0501] MGDG(18:0/18:2(9Z,12Z)) [chloroplastMembrane] + 0.306794 prot_standard [chloroplast] => FA 18:0 chain [chloroplast] + FA 18:2(9Z,12Z) chain [chloroplast] + MGDG C36 backbone [chloroplast]. SLIME reaction, no gene assigned.
- [GL0501] MGDG(18:0/18:3(9Z,12Z,15Z)) [chloroplastMembrane] + 0.306794 prot_standard [chloroplast] => FA 18:0 chain [chloroplast] + FA 18:3(9Z,12Z,15Z) chain [chloroplast] + MGDG C36 backbone [chloroplast]. SLIME reaction, no gene assigned.
- [GL0501] MGDG(18:1(9Z)/18:2(9Z,12Z)) [chloroplastMembrane] + 0.306794 prot_standard [chloroplast] => FA 18:1(9Z) chain [chloroplast] + FA 18:2(9Z,12Z) chain [chloroplast] + MGDG C36 backbone [chloroplast]. SLIME reaction, no gene assigned.
- [GL0501] MGDG(18:1(9Z)/18:3(9Z,12Z,15Z)) [chloroplastMembrane] + 0.306794 prot_standard [chloroplast] => FA 18:1(9Z) chain [chloroplast] + FA 18:3(9Z,12Z,15Z) chain [chloroplast] + MGDG C36 backbone [chloroplast]. SLIME reaction, no gene assigned.
- [GL0501] MGDG(18:2(9Z,12Z)/18:2(9Z,12Z)) [chloroplastMembrane] + 0.306794 prot_standard [chloroplast] => 2 FA 18:2(9Z,12Z) chain [chloroplast] + MGDG C36 backbone [chloroplast]. SLIME reaction, no gene assigned.
- [GL0501] MGDG(18:2(9Z,12Z)_18:3(9Z,12Z,15Z)) [chloroplastMembrane] + 0.306794 prot_standard [chloroplast] => FA 18:2(9Z,12Z) chain [chloroplast] + FA 18:3(9Z,12Z,15Z) chain [chloroplast] + MGDG C36 backbone [chloroplast]. SLIME reaction, no gene assigned.
- [GL0501] MGDG(18:3(9Z,12Z,15Z)/18:3(9Z,12Z,15Z)) [chloroplastMembrane] + 0.306794 prot_standard [chloroplast] => 2 FA 18:3(9Z,12Z,15Z) chain [chloroplast] + MGDG C36 backbone [chloroplast]. SLIME reaction, no gene assigned.
- [GL0501] MGDG(16:0/18:2(9Z,12Z)), eukaryotic [chloroplastMembrane] + 0.306794 prot_standard [chloroplast] => FA 16:0 chain [chloroplast] + FA 18:2(9Z,12Z) chain [chloroplast] + MGDG C34 backbone [chloroplast]. SLIME reaction, no gene assigned.
- [GL0501] MGDG(16:0/18:3(9Z,12Z,15Z)), eukaryotic [chloroplastMembrane] + 0.306794 prot_standard [chloroplast] => FA 16:0 chain [chloroplast] + FA 18:3(9Z,12Z,15Z) chain [chloroplast] + MGDG C34 backbone [chloroplast]. SLIME reaction, no gene assigned.
- [GL0501] MGDG(18:1(9Z)/16:0), prokaryotic [chloroplastMembrane] + 0.306794 prot_standard [chloroplast] => FA 16:0 chain [chloroplast] + FA 18:1(9Z) chain [chloroplast] + MGDG C34 backbone [chloroplast]. SLIME reaction, no gene assigned.
- [GL0501] MGDG(18:1(9Z)/16:1(7Z)), prokaryotic [chloroplastMembrane] + 0.306794 prot_standard [chloroplast] => FA 16:1(7Z) chain [chloroplast] + FA 18:1(9Z) chain [chloroplast] + MGDG C34 backbone [chloroplast]. SLIME reaction, no gene assigned.
- [GL0501] MGDG(18:0/16:2(7Z,10Z)), prokaryotic [chloroplastMembrane] + 0.306794 prot_standard [chloroplast] => FA 16:2(7Z,10Z) chain [chloroplast] + FA 18:0 chain [chloroplast] + MGDG C34 backbone [chloroplast]. SLIME reaction, no gene assigned.
- [GL0501] MGDG(18:2(9Z,12Z)/16:1(7Z)), prokaryotic [chloroplastMembrane] + 0.306794 prot_standard [chloroplast] => FA 16:1(7Z) chain [chloroplast] + FA 18:2(9Z,12Z) chain [chloroplast] + MGDG C34 backbone [chloroplast]. SLIME reaction, no gene assigned.
- [GL0501] MGDG(18:1(9Z)/16:2(7Z,10Z)), prokaryotic [chloroplastMembrane] + 0.306794 prot_standard [chloroplast] => FA 16:2(7Z,10Z) chain [chloroplast] + FA 18:1(9Z) chain [chloroplast] + MGDG C34 backbone [chloroplast]. SLIME reaction, no gene assigned.
- [GL0501] MGDG(18:0/16:3(7Z,10Z,13Z)), prokaryotic [chloroplastMembrane] + 0.306794 prot_standard [chloroplast] => FA 16:3(7Z,10Z,13Z) chain [chloroplast] + FA 18:0 chain [chloroplast] + MGDG C34 backbone [chloroplast]. SLIME reaction, no gene assigned.
- [GL0501] MGDG(18:2(9Z,12Z)/16:2(7Z,10Z)), prokaryotic [chloroplastMembrane] + 0.306794 prot_standard [chloroplast] => FA 16:2(7Z,10Z) chain [chloroplast] + FA 18:2(9Z,12Z) chain [chloroplast] + MGDG C34 backbone [chloroplast]. SLIME reaction, no gene assigned.
- [GL0501] MGDG(18:1(9Z)/16:3(7Z,10Z,13Z)), prokaryotic [chloroplastMembrane] + 0.306794 prot_standard [chloroplast] => FA 16:3(7Z,10Z,13Z) chain [chloroplast] + FA 18:1(9Z) chain [chloroplast] + MGDG C34 backbone [chloroplast]. SLIME reaction, no gene assigned.
- [GL0501] MGDG(18:2(9Z,12Z)/16:3(7Z,10Z,13Z)), prokaryotic [chloroplastMembrane] + 0.306794 prot_standard [chloroplast] => FA 16:3(7Z,10Z,13Z) chain [chloroplast] + FA 18:2(9Z,12Z) chain [chloroplast] + MGDG C34 backbone [chloroplast]. SLIME reaction, no gene assigned.
- [GL0501] MGDG(18:3(9Z,12Z,15Z)/16:2(7Z,10Z)), prokaryotic [chloroplastMembrane] + 0.306794 prot_standard [chloroplast] => FA 16:2(7Z,10Z) chain [chloroplast] + FA 18:3(9Z,12Z,15Z) chain [chloroplast] + MGDG C34 backbone [chloroplast]. SLIME reaction, no gene assigned.
- [GL0501] MGDG(18:3(9Z,12Z,15Z)/16:3(7Z,10Z,13Z)), prokaryotic [chloroplastMembrane] + 0.306794 prot_standard [chloroplast] => FA 16:3(7Z,10Z,13Z) chain [chloroplast] + FA 18:3(9Z,12Z,15Z) chain [chloroplast] + MGDG C34 backbone [chloroplast]. SLIME reaction, no gene assigned.
- [GL0401] MGMG(0:0/16:2(7Z,10Z)) + 0.306794 prot_standard => FA 16:2(7Z,10Z) chain + MGMG backbone in the chloroplast. SLIME reaction, no gene assigned.
- [GL0401] MGMG(0:0/16:3(7Z,10Z,13Z)) + 0.306794 prot_standard => FA 16:3(7Z,10Z,13Z) chain + MGMG backbone in the chloroplast. SLIME reaction, no gene assigned.
- [GL0401] MGMG(0:0/18:2(9Z,12Z)) + 0.306794 prot_standard => FA 18:2(9Z,12Z) chain + MGMG backbone in the chloroplast. SLIME reaction, no gene assigned.
- [GL0401] MGMG(0:0/18:3(9Z,12Z,15Z)) + 0.306794 prot_standard => FA 18:3(9Z,12Z,15Z) chain + MGMG backbone in the chloroplast. SLIME reaction, no gene assigned.
- [GP1001] PA(16:0/16:0) [chloroplastMembrane] + 0.306794 prot_standard [chloroplast] => 2 FA 16:0 chain [chloroplast] + PA backbone [chloroplast]. SLIME reaction, no gene assigned.
- [GP1001] PA(18:1(9Z)_18:2(9Z,12Z)) [chloroplastMembrane] + 0.306794 prot_standard [chloroplast] => FA 18:1(9Z) chain [chloroplast] + FA 18:2(9Z,12Z) chain [chloroplast] + PA backbone [chloroplast]. SLIME reaction, no gene assigned.
- [GP1001] PA(18:2(9Z,12Z)/18:2(9Z,12Z)) [chloroplastMembrane] + 0.306794 prot_standard [chloroplast] => 2 FA 18:2(9Z,12Z) chain [chloroplast] + PA backbone [chloroplast]. SLIME reaction, no gene assigned.

Subsystem: SLIME pseudo reaction